AGORA2 Helicobacter pylori NQ4216: Flavonoid, isoflavonoid, and polyphenol metabolism
Organism: Helicobacter pylori NQ4216
10 reactions and 6 genes.
Reactions are grouped by the subsystem they have in other AGORA2 strains.

reaction | equation | compartment | EC | gene rule | PMID
GCNCNR: Gamma-Coniceine reductase | gamma-Coniceine + NADPH ⇌ Coniine + NADP+ | cytoplasm | - | WP_001169382.1 | -
HCCOAHCLT: hydroxycinnamoyl-CoA:anthocyanidin 3,5-diglucoside 5-O-glucoside-6-O-hydroxycinnamoyltransferase | Caffeoyl-CoA + Pelargonidin 3,5-di-beta-D-glucoside ⇌ CoA + H+ + Pelargonidin 3-glucoside 5-caffeoylglucoside | cytoplasm | - | AYS48_RS04900 | -
HCCOAHCMLT: hydroxycinnamoyl-CoA:anthocyanidin 3,5-diglucoside 5-O-glucoside-6-O-hydroxycinnamoyltransferase | Caffeoyl-CoA + Delphinidin 3,5-diglucoside ⇌ CoA + Delphinidin 3-glucoside 5-caffoyl-glucoside + H+ | cytoplasm | - | AYS48_RS04900 | -
HCCOAHCT: hydroxycinnamoyl-CoA:anthocyanidin 3,5-diglucoside 5-O-glucoside-6-O-hydroxycinnamoyltransferase | 4-coumaroyl-CoA(4-) + Pelargonidin 3,5-di-beta-D-glucoside ⇌ Pelargonidin 3-O-beta-D-glucoside 5-O-(6-coumaroyl-beta-D-glucoside) + CoA | cytoplasm | - | AYS48_RS04900 | -
HCLCOAHCT: hydroxycinnamoyl-CoA:anthocyanidin 3,5-diglucoside 5-O-glucoside-6-O-hydroxycinnamoyltransferase | 4-coumaroyl-CoA(4-) + Delphinidin 3,5-diglucoside ⇌ Delphinidin 3-O-beta-D-glucoside 5-O-(6-coumaroyl-beta-D-glucoside) + CoA | cytoplasm | - | AYS48_RS04900 | -
HCMLCOAHCLT: hydroxycinnamoyl-CoA:anthocyanidin 3,5-diglucoside 5-O-glucoside-6-O-hydroxycinnamoyltransferase | Caffeoyl-CoA + Cyanin ⇌ Cyanidin 3-glucoside 5-caffeoylglucoside + CoA + H+ | cytoplasm | - | AYS48_RS04900 | -
HCMLCOAHCT: hydroxycinnamoyl-CoA:anthocyanidin 3,5-diglucoside 5-O-glucoside-6-O-hydroxycinnamoyltransferase | 4-coumaroyl-CoA(4-) + Cyanin ⇌ Cyanidin 3-O-beta-D-glucoside 5-O-(6-coumaroyl-beta-D-glucoside) + CoA | cytoplasm | - | AYS48_RS04900 | -
MCOAMT: Malonyl-CoA:anthranilate N-malonyltransferase | anthranilate + Malonyl-CoA ⇌ CoA + N-Malonylanthranilate | cytoplasm | - | AYS48_RS04625 | -
MDHHTMT: S-adenosyl-L-methionine:16-methoxy-2,3-dihydro-3-hydroxytabersonine N-methyltransferase | 16-Methoxy-2,3-dihydro-3-hydroxytabersonine + S-Adenosyl-L-methionine ⇌ S-Adenosyl-L-homocysteine + Deacetoxyvindoline + H+ | cytoplasm | - | WP_000062741.1 or AYS48_RS02855 | -
SMTHFMT: S-Adenosyl-L-methionine:5,7,4-trihydroxyflavone 4-O-methyltransferase | S-Adenosyl-L-methionine + Apigenin ⇌ Acacetin + S-Adenosyl-L-homocysteine + H+ | cytoplasm | - | AYS48_RS03545 | -

Genes: WP_001169382.1, AYS48_RS04900, AYS48_RS04625, WP_000062741.1, AYS48_RS02855, AYS48_RS03545